One subsystem of Staphylococcus_aureus_subsp._aureus_N315_SEED_model (yw595/SEED), a genome-scale metabolic model of Staphylococcus aureus subsp. aureus N315: 3 reactions and 3 genes.
The model file names no subsystems; reactions are grouped by the subsystem or pathway that their identifiers have in BiGG, VMH, KEGG or MetaCyc, so a group may be only a fragment of its pathway.

1. D-Galactose 6-phosphate ketol-isomerase, EC 5.3.1.26
   6-Phospho-D-galactose <-> D-Tagatose 6-phosphate  (cytosol)
   Genes: peg.2070andpeg.2069

2. ATP:D-tagatose-6-phosphate 1-phosphotransferase, EC 2.7.1.144
   ATP + D-Tagatose 6-phosphate <-> ADP + D-Tagatose 1,6-biphosphate  (cytosol)
   Genes: peg.2068

3. Raffinose fructohydrolase, EC 3.2.1.26
   H2O + Melitose <-> D-Fructose + Melibiose  (cytosol)
   Genes: peg.1911

Subsystem: Galactose metabolism